A KEGG organism pathway
Organism: Bacillus thuringiensis HD-789 (Prokaryotes > Bacteria > Bacilli > Bacillus)
Derived from the reference map by orthology, which does not show that the pathway is active here.

[Reactions]
  L-Glutamate => gamma-L-Glutamyl-L-cysteine. ATP + L-Glutamate + L-Cysteine <=> ADP + Orthophosphate + gamma-L-Glutamyl-L-cysteine (R00894, EC 6.3.2.2). Catalysed by glutamate---cysteine ligase: BTF1_10535.
  5-Oxoproline => L-Glutamate. ATP + 5-Oxoproline + 2 H2O <=> ADP + Orthophosphate + L-Glutamate (R00251, EC 3.5.2.9). Catalysed by 5-oxoprolinase (ATP-hydrolysing) subunit A: BTF1_12870.
  Glutathione => Glutathione disulfide. Hydrogen peroxide + 2 Glutathione <=> Glutathione disulfide + 2 H2O (R00274, EC 1.11.1.9). Catalysed by glutathione peroxidase: BTF1_08065.
  Cys-Gly => Glycine + L-Cysteine. Cys-Gly + H2O <=> L-Cysteine + Glycine (R00899, EC 3.4.11.1, 3.4.13.-). Catalysed by leucyl aminopeptidase: BTF1_23135; dipeptidase D: BTF1_09545.
  R-S-Cysteinylglycine => S-Substituted L-cysteine + Glycine. R-S-Cysteinylglycine + H2O <=> S-Substituted L-cysteine + Glycine (R04951, EC 3.4.11.1, 3.4.13.-). Catalysed by leucyl aminopeptidase: BTF1_23135; dipeptidase D: BTF1_09545.
  NADP+ => NADPH. Isocitrate + NADP+ <=> 2-Oxoglutarate + CO2 + NADPH + H+ (R00267, EC 1.1.1.42). Catalysed by isocitrate dehydrogenase: BTF1_21510.
  NADP+ => NADPH. 6-Phospho-D-gluconate + NADP+ <=> D-Ribulose 5-phosphate + CO2 + NADPH + H+ (R01528, EC 1.1.1.44). Catalysed by 6-phosphogluconate dehydrogenase: BTF1_08635, BTF1_14275.
  NADP+ => NADPH. beta-D-Glucose 6-phosphate + NADP+ <=> D-Glucono-1,5-lactone 6-phosphate + NADPH + H+ (R02736, EC 1.1.1.363, 1.1.1.49). Catalysed by glucose-6-phosphate 1-dehydrogenase: BTF1_14285.
  Putrescine => Spermidine. S-Adenosylmethioninamine + Putrescine <=> 5'-Methylthioadenosine + Spermidine (R01920, EC 2.5.1.16). Catalysed by spermidine synthase: speE (BTF1_24435), BTF1_25335.
  Cadaverine => Aminopropylcadaverine. S-Adenosylmethioninamine + Cadaverine <=> 5'-Methylthioadenosine + Aminopropylcadaverine (R08359, EC 2.5.1.16). Catalysed by spermidine synthase: speE, BTF1_25335.

The pathway described above: Glutathione metabolism - Bacillus thuringiensis HD-789
KEGG pathway btn00480
Class: Metabolism > Metabolism of other amino acids
